One subsystem of AGORA2 Cutibacterium acnes HL096PA2, a genome-scale metabolic model of Cutibacterium acnes HL096PA2, version 2.01: 26 reactions and 30 genes.

1. 1-Pyrroline-4-hydroxy-2-carboxylate aminohydrolase (decyclizing), EC 3.5.4.22
   1-Pyrroline-4-hydroxy-2-carboxylate + H2O + H+ <=> 2,5-Dioxopentanoate + Ammonium  (cytosol)
   Genes: HMPREF9338_RS11865 or WP_032500438.1

2. 5-deoxyadenosine nuclosidase
   5-Deoxyadenosine + H2O => 5-deoxyribose + Adenine  (cytosol)

3. acetylglutamate kinase, EC 2.7.2.8
   N-acetyl-L-glutamate(2-) + ATP => N-acetyl-L-gamma-glutamyl phosphate(3-) + ADP  (cytosol)
   Genes: 765058.3.1197_19_1.peg

4. acetylornithine transaminase, EC 2.6.1.11
   N(2)-acetyl-L-ornithine + 2-Oxoglutarate <=> 2-acetamido-5-oxopentanoate + L-glutamate  (cytosol)
   Genes: 765058.3.1196_7.peg

5. glutamate 5-kinase, EC 2.7.2.11
   ATP + L-glutamate => ADP + L-Glutamate 5-phosphate  (cytosol)
   Genes: 765058.3.1816.peg

6. Glutamate-5-semialdehyde dehydrogenase, reversible, EC 1.2.1.41
   L-Glutamate 5-phosphate + H+ + NADPH <=> L-Glutamate 5-semialdehyde + NADP+ + phosphate  (cytosol)
   Genes: 765058.3.1817.peg

7. L-Ornithine:2-oxo-acid aminotransferase
   2-Oxocarboxylate + Ornithine <=> L-Glutamate 5-semialdehyde + H+ + L-2-Amino acid  (cytosol)
   Genes: WP_002518122.1

8. L-ornithine:2-oxoglutarate aminotransferase
   2-Oxoglutarate + Ornithine <=> 3,4-Dihydro-2H-Pyrrole-2-carboxylate + L-glutamate + H2O + H+  (cytosol)
   Genes: WP_002518122.1

9. Adenosylmethionine Decarboxylase, EC 4.1.1.50
   S-Adenosyl-L-methionine + H+ => S-Adenosylmethioninamine + CO2  (cytosol)

10. allophanate hydrolase, EC 3.5.1.54
   Allophanate + H2O + 3 H+ => 2 CO2 + 2 Ammonium  (cytosol)
   Genes: (WP_002513006.1 or WP_002519980.1) or (HMPREF9338_RS03410 and HMPREF9338_RS03405)

11. L-Arginine:glycine amidinotransferase
   4-Aminobutanoate + L-arginine <=> 4-Guanidinobutanoate + Ornithine  (cytosol)
   Genes: HMPREF9338_RS04205 or WP_002520051.1

12. ornithine transaminase, EC 2.6.1.13
   2-Oxoglutarate + Ornithine => L-Glutamate 5-semialdehyde + L-glutamate  (cytosol)
   Genes: WP_002518122.1

13. Arginine deiminase, EC 3.5.3.6
   L-arginine + H2O => L-citrulline + Ammonium  (cytosol)
   Genes: (HMPREF9338_RS07625 or WP_002547822.1) or (WP_002547822.1 or HMPREF9338_RS07625)

14. Carbamate kinase, EC 2.7.2.2
   ATP + CO2 + Ammonium <=> ADP + Carbamoyl phosphate + 2 H+  (cytosol)
   Genes: WP_002515151.1 or HMPREF9338_RS07635

15. N-acetylornithine carbamoyltransferase, EC 2.1.3.9
   N(2)-acetyl-L-ornithine + Carbamoyl phosphate => N-Acetyl-L-citrulline + phosphate  (cytosol)
   Genes: HMPREF9338_RS01625 or WP_002517325.1

16. Creatinine iminohydrolase
   creatinine + H2O + H+ <=> N-Methylhydantoin + Ammonium  (cytosol)
   Genes: HMPREF9338_RS11875

17. L-Erythro-4-Hydroxyglutamate:2-Oxoglutarate Aminotransferase, EC 2.6.1.1
   2-Oxoglutarate + erythro-4-hydroxy-L-glutamate(1-) => 4-hydroxy-2-oxoglutarate(2-) + L-glutamate  (cytosol)
   Genes: HMPREF9338_RS13350

18. 2-dehydro-3-deoxy-phosphogluconate aldolase, EC 4.1.2.14
   4-hydroxy-2-oxoglutarate(2-) <=> glyoxylate + Pyruvate  (cytosol)
   Genes: (HMPREF9338_RS03820 and HMPREF9338_RS03820) or HMPREF9338_RS03820

19. gamma-glutamyl-gamma aminobutyric acid dehydrogenase, EC 1.2.1.-
   gamma-glutamyl-gamma-butyraldehyde + H2O + NADP+ <=> gamma-glutamyl-gamma aminobutyric acid + 2 H+ + NADPH  (cytosol)
   Genes: WP_011183651.1 or HMPREF9338_RS03560

20. Gamma-glutamyl-gamma aminobutyric acid dehydrogenase, NAD, EC 1.2.1.-
   gamma-glutamyl-gamma-butyraldehyde + H2O + NAD+ <=> gamma-glutamyl-gamma aminobutyric acid + 2 H+ + NADH  (cytosol)
   Genes: HMPREF9338_RS03560 or WP_011183651.1

21. methylthioadenosine nucleosidase, EC 3.2.2.16
   5-Methylthioadenosine + H2O => 5-Methylthio-D-ribose + Adenine  (cytosol)
   Genes: (WP_002518978.1 or HMPREF9338_RS10105) and HMPREF9338_RS10105

22. L-ProlineNADP+ 5-oxidoreductase, EC 1.5.1.2
   NADP+ + L-proline <=> 1-Pyrroline-5-carboxylate + 2 H+ + NADPH  (cytosol)
   Genes: WP_002517422.1 or HMPREF9338_RS03565

23. L-ProlineNAD+ 5-Oxidoreductase, EC 1.5.1.2, 1.5.99.8
   NAD+ + L-proline => 1-Pyrroline-5-carboxylate + 2 H+ + NADH  (cytosol)
   Genes: HMPREF9338_RS03565 or WP_002517422.1

24. Proline Dehydrogenase, EC 1.5.-.-, 1.5.99.8
   FAD + L-proline => 1-Pyrroline-5-carboxylate + FADH2 + H+  (cytosol)
   Genes: HMPREF9338_RS03550 or HMPREF9338_RS07820

25. Proline dehydrogenase (trans-4-Hydroxy-L-proline), EC 1.5.99.8
   trans-4-hydroxy-L-proline + FAD <=> L-1-Pyrroline-3-hydroxy-5-carboxylate + FADH2 + H+  (cytosol)
   Genes: HMPREF9338_RS07820 or HMPREF9338_RS03550

26. Succinylarginine dihydrolase, EC 2.6.1.69
   2 H2O + 2 H+ + N2-Succinyl-L-arginine => CO2 + 2 Ammonium + N2-Succinyl-L-ornithine  (cytosol)
   Genes: WP_002547822.1 or HMPREF9338_RS07625

Subsystem: Arginine and proline metabolism